Alternate Carbon Metabolism in Bacillus subtilis subsp. subtilis str. 168
Subsystem of vl2_transposed_filled_constrained (YahyaFarooqi/AntiGEM), a genome-scale metabolic model of Bacillus subtilis subsp. subtilis str. 168. It holds 5 reactions and 4 genes.
The model file names no subsystems; reactions are grouped by the subsystem or pathway that their identifiers have in BiGG, VMH, KEGG or MetaCyc, so a group may be only a fragment of its pathway.

1. Glycerol kinase, EC 2.7.1.30
   ATP + Glycerol -> ADP + Glycerol 3-phosphate + H+  (cytosol)
   Genes: glpK [BSU09290]

2. Phosphopentomutase, EC 5.4.2.7, 5.4.2.2
   Alpha-D-Ribose 1-phosphate <-> Alpha-D-Ribose 5-phosphate  (cytosol)
   Genes: deoB [BSU23500]

3. Phosphopentomutase 2 (deoxyribose), EC 5.4.2.7
   2-Deoxy-D-ribose 1-phosphate <-> 2-Deoxy-D-ribose 5-phosphate  (cytosol)
   Genes: deoB [BSU23500]

4. Deoxyribose-phosphate aldolase, EC 4.1.2.4
   2-Deoxy-D-ribose 5-phosphate <-> Acetaldehyde + Glyceraldehyde 3-phosphate  (cytosol)
   Genes: deoC [BSU39420]

5. Phosphoglucomutase, EC 5.4.2.2, 5.4.2.8, 5.4.2.5
   D-Glucose 1-phosphate <-> D-Glucose 6-phosphate  (cytosol)
   Genes: glmM [BSU01770]

Genes: glpK, deoC, deoB, glmM